Arginine and proline metabolism in Gardnerella vaginalis
Subsystem of 2702.499 (emmamglass/bacterialvaginosis_interactions), a genome-scale metabolic model of Gardnerella vaginalis. It holds 13 reactions and 10 genes.
The model file names no subsystems; reactions are grouped by the subsystem or pathway that their identifiers have in BiGG, VMH, KEGG or MetaCyc, so a group may be only a fragment of its pathway.
The model names genes by KEGG entries, such as gvh:HMPREF9231_0861. These are probably homologs, not this organism's own genes.

- trans-4-Hydroxy-L-proline + NAD <=> 3-Hydroxy-L-1-pyrroline-5-carboxylate + NADH + 2 H+ in the cytosol. HPROa (EC 1.5.1.2), encoded by gvh:HMPREF9231_0861.
- NADP + trans-4-Hydroxy-L-proline <=> NADPH + 2 H+ + 3-Hydroxy-L-1-pyrroline-5-carboxylate in the cytosol. L-hydroxyproline dehydrogenase (NADP) (EC 1.5.1.2), encoded by gvh:HMPREF9231_0861.
- gamma-L-Glutamylputrescine + H2O + O2 => gamma-glutamyl-gamma-butyraldehyde + H2O2 + NH3 in the cytosol. rxn05124 (EC 1.4.3.-, 1.4.3.M3), encoded by bac:BamMC406_5161.
- 4-Guanidinobutanamide + H2O => 4-Guanidinobutanoate + NH3 in the cytosol. 4-Guanidinobutanamide amidohydrolase (EC 3.5.1.4), encoded by lagg:B0E33_10030.
- Ornithine => L-Proline + NH3 in the cytosol. L-Ornithine Ammonia-Lyase (Cyclizing; L-Proline-Forming) (EC 4.3.1.12), encoded by car:cauri_1343.
- L-Proline + NADP <=> 1-Pyrroline-5-carboxylate + NADPH + 2 H+ in the cytosol. 1-pyrroline-5-carboxylate reductase (EC 1.5.1.2), encoded by gvh:HMPREF9231_0861.
- NAD + L-Proline <=> NADH + 2 H+ + 1-Pyrroline-5-carboxylate in the cytosol. 1-pyrroline-5-carboxylate reductase (EC 1.5.1.2), encoded by gvh:HMPREF9231_0861.
- L-Proline => D-Proline in the cytosol. Proline Racemase (EC 5.1.1.4), encoded by hdi:HDIA_0807.
- (2S,4R)-2-amino-4-hydroxypentanedioate + 2-Oxoglutarate <=> (2R)-2-hydroxy-4-oxopentanedioate + L-Glutamate in the cytosol. L-erythro-4-Hydroxyglutamate:2-oxoglutarate aminotransferase (EC 2.6.1.1, 2.6.1.23), encoded by gvg:HMPREF0421_20325.
- ATP + L-Glutamate <=> ADP + L-Glutamyl 5-phosphate in the cytosol. ATP-L-glutamate 5-phosphotransferase (EC 2.7.2.11), encoded by gvh:HMPREF9231_1231.
- L-Glutamyl 5-phosphate + NADPH + H+ => L-Glutamate5-semialdehyde + NADP + Phosphate in the cytosol. Glutamate-5-Semialdehyde Dehydrogenase, Glyoxysome (EC 1.2.1.41), encoded by gvg:HMPREF0421_20864.
- Acetyl-CoA + L-Glutamate => N-Acetyl-L-glutamate + CoA + H+ in the cytosol. Amino-Acid N-Acetyltransferase (EC 2.3.1.1), encoded by cig:E7741_00380.
- Putrescine + Acetyl-CoA => N-Acetylputrescine + CoA + H+ in the cytosol. Acetyl-Coa:Putrescine N-Acetyltransferase (EC 2.3.1.57), encoded by frf:LO80_03075.